One subsystem of Halomonas_elongata_Model (EnuhBlaise/Halomonas-elongata-Genome-Scale-Model), a genome-scale metabolic model of Halomonas elongata: 20 reactions and 17 genes.
The model file names no subsystems; reactions are grouped by the subsystem or pathway that their identifiers have in BiGG, VMH, KEGG or MetaCyc, so a group may be only a fragment of its pathway.

- Acetyl-CoA + L-Homoserine ⇌ CoA + O Acetyl L homoserine in the cytosol. Homoserine O trans acetylase (EC 2.3.1.31), encoded by fig_6666666_879901_peg_3177 and fig_6666666_879901_peg_3178.
- L-Cysteine + O Acetyl L homoserine → Acetate + L-Cystathionine + H+ in the cytosol. Metb1 (EC 2.5.1.48), no gene assigned.
- L-Cystathionine + H2O → L-Homocysteine + Ammonium + Pyruvate in the cytosol. Cystathionine b-lyase (EC 4.4.1.8), encoded by fig_6666666_879901_peg_2825 or fig_6666666_879901_peg_2897.
- S-Adenosyl-L-homocysteine + H2O ⇌ Adenosine + L-Homocysteine in the cytosol. Adenosylhomocysteinase (EC 3.3.1.1), encoded by fig_6666666_879901_peg_2574.
- 5-Methyltetrahydrofolate + L-Homocysteine → H+ + L-Methionine + 5,6,7,8-Tetrahydrofolate in the cytosol. Methionine synthase (EC 2.1.1.13), encoded by fig_6666666_879901_peg_1472 or fig_6666666_879901_peg_218.
- ATP + H2O + L-Methionine → S-Adenosyl-L-methionine + Phosphate + Diphosphate in the cytosol. Methionine adenosyltransferase (EC 2.5.1.6), encoded by fig_6666666_879901_peg_2572 or fig_6666666_879901_peg_2690.
- S-Adenosyl-L-methionine + Cytosine ⇌ S-Adenosyl-L-homocysteine + H+ + 5-Methylcytosine in the cytosol. Cytosine 5 methyltransferase (EC 2.1.1.37), no gene assigned.
- S-Adenosyl-L-homocysteine + H2O → Adenine + S-Ribosyl-L-homocysteine in the cytosol. S-adenosylhomocysteine nucleosidase (EC 3.2.2.9), encoded by fig_6666666_879901_peg_1304 or fig_6666666_879901_peg_3932.
- S-Ribosyl-L-homocysteine → 4,5-dihydroxy-2,3-pentanedione + L-Homocysteine in the cytosol. S-ribosylhomocysteine cleavage enzyme (EC 4.4.1.21), encoded by fig_6666666_879901_peg_2689.
- 4,5-dihydroxy-2,3-pentanedione → (2R,4S)-2-methyl-2,4-dihydroxydihydrofuran-3-one in the cytosol. 4,5-dihydroxy-2,3-pentanedione cyclization (spontaneous), spontaneous (no gene).
- H2O + (2R,4S)-2-methyl-2,4-dihydroxydihydrofuran-3-one → (2R,4S)-2-methyl-2,3,3,4-tetrahydroxytetrahydrofuran in the cytosol. (2R,4S)-2-methyl-2,3,3,4-tetrahydroxytetrahydrofuran synthesis (spontaneous), spontaneous (no gene).
- 5-Methyltetrahydrofolate + L-Homocysteine → L-Methionine + 5,6,7,8-Tetrahydrofolate in the cytosol. METS (EC 2.1.1.13), encoded by fig_6666666_879901_peg_1472 or fig_6666666_879901_peg_218.
- H2O + L-Methionine → 2-Oxobutanoate + Ammonium + Methanethiol in the cytosol. Methionine g lyase (EC 4.4.1.11), encoded by fig_6666666_879901_peg_77.
- Hydrogen peroxide + L-Methionine → H2O + L-Methionine Sulfoxide in the cytosol. Methionine oxidation (spontaneous), spontaneous (no gene).
- L-Methionine Sulfoxide + Reduced thioredoxin → H2O + L-Methionine + Oxidized thioredoxin in the cytosol. L-methionine-S-oxide reductase (EC 1.8.4.14), encoded by fig_6666666_879901_peg_189 or fig_6666666_879901_peg_2925 or (fig_6666666_879901_peg_1480 and fig_6666666_879901_peg_189) or (fig_6666666_879901_peg_189 and fig_6666666_879901_peg_2925).
- Hydrogen peroxide + L-Methionine → H2O + L-methionine-R-sulfoxide in the cytosol. Methionine oxidation 2 (spontaneous), spontaneous (no gene).
- L-methionine-R-sulfoxide + Reduced thioredoxin → H2O + L-Methionine + Oxidized thioredoxin in the cytosol. L-methionine-R-sulfoxide reductase (EC 1.8.4.14), encoded by fig_6666666_879901_peg_1993 or fig_6666666_879901_peg_2925 or (fig_6666666_879901_peg_1480 and fig_6666666_879901_peg_1993) or (fig_6666666_879901_peg_1993 and fig_6666666_879901_peg_2925).
- L-Homoserine + Succinyl-CoA → CoA + O-Succinyl-L-homoserine in the cytosol. Homoserine O-succinyltransferase (EC 2.3.1.46), no gene assigned.
- L-Cysteine + O-Succinyl-L-homoserine → L-Cystathionine + H+ + Succinate in the cytosol. O-succinylhomoserine lyase (L-cysteine) (EC 2.5.1.48), encoded by fig_6666666_879901_peg_77.
- H2O + O-Succinyl-L-homoserine → 2-Oxobutanoate + H+ + Ammonium + Succinate in the cytosol. O succinylhomoserine lyase  elimination   reversible (EC 4.2.99.9), encoded by fig_6666666_879901_peg_77.

Genes: fig_6666666_879901_peg_2574, fig_6666666_879901_peg_1304, fig_6666666_879901_peg_3932, fig_6666666_879901_peg_2825, fig_6666666_879901_peg_2897, fig_6666666_879901_peg_3177, fig_6666666_879901_peg_3178, fig_6666666_879901_peg_2572, fig_6666666_879901_peg_2690, fig_6666666_879901_peg_77, fig_6666666_879901_peg_1472, fig_6666666_879901_peg_218, fig_6666666_879901_peg_189, fig_6666666_879901_peg_2925, fig_6666666_879901_peg_1480, fig_6666666_879901_peg_1993, fig_6666666_879901_peg_2689

Subsystem: Methionine Metabolism